Fatty acid biosynthesis in Helicobacter pylori ELS37
Subsystem of Path2Models BMID000000141035, a genome-scale metabolic model of Helicobacter pylori ELS37. It holds 42 reactions and 10 genes.
The model assigns no subsystems; reactions are grouped by the KEGG pathway of their KEGG reaction, so a group may be only a fragment of its pathway. Arrows are two-way because the pipeline did not curate directions.

1. R07765 (MNXR1839_i), EC 1.3.1.93
   H(+) + NADH(2-) + (2E)-Octadecenoyl-[acp] <=> Octadecanoyl-[acyl-carrier protein] + NAD(+)  (intracellular)
   Genes: HPELS_05810
   KEGG R07765

2. Hexadecanoyl-[acyl-carrier protein]:malonyl-CoA C-acyltransferase(decarboxylating, oxoacyl- and enoyl-reducing) (MNXR1835_i), EC 1.3.1.9, 2.3.1.86
   H(+) + NADH(2-) + trans-Hexadec-2-enoyl-[acp] <=> NAD(+) + palmitoyl-[acyl-carrier protein]  (intracellular)
   Genes: HPELS_05810
   KEGG R04969

3. R07762 (MNXR36453_i), EC 2.3.1.179, 2.3.1.199, 2.3.1.41
   CO(2) + 3-Oxostearoyl-[acp] + holo-[acyl-carrier protein] <=> carboxyacetyl-[acyl-carrier protein] + palmitoyl-[acyl-carrier protein]  (intracellular)
   Genes: HPELS_03780
   KEGG R07762

4. Hexadecanoyl-[acyl-carrier protein:malonyl-CoA C-acyltransferase(decarboxylating, oxoacyl- and enoyl-reducing and thioester-hydrolysing) (MNXR1836_i), EC 1.3.1.10, 2.3.1.85
   H(+) + trans-Hexadec-2-enoyl-[acp] + NADPH <=> NADP(+) + palmitoyl-[acyl-carrier protein]  (intracellular)
   Genes: HPELS_05810
   KEGG R04970

5. R07763 (MNXR192_i), EC 1.1.1.100
   H(+) + 3-Oxostearoyl-[acp] + NADPH <=> 3-Hydroxyoctadecanoyl-[acp] + NADP(+)  (intracellular)
   Genes: HPELS_03770
   KEGG R07763

6. R07764 (MNXR148_i), EC 4.2.1.134
   H2O + (2E)-Octadecenoyl-[acp] <=> 3-Hydroxyoctadecanoyl-[acp]  (intracellular)
   Genes: HPELS_07145
   KEGG R07764

7. (3R)-3-Hydroxypalmitoyl-[acyl-carrier-protein]:NADP+ oxidoreductase (MNXR190_i), EC 1.1.1.100, 2.3.1.85, 2.3.1.86
   H(+) + 3-oxopalmitoyl-[acyl-carrier protein] + NADPH <=> (3R)-3-Hydroxypalmitoyl-[acyl-carrier protein] + NADP(+)  (intracellular)
   Genes: HPELS_03770
   KEGG R04543

8. (3R)-3-Hydroxypalmitoyl-[acyl-carrier-protein] hydro-lyase (MNXR146_i), EC 2.3.1.85, 2.3.1.86, 4.2.1.59, 4.2.1.61
   H2O + trans-Hexadec-2-enoyl-[acp] <=> (3R)-3-Hydroxypalmitoyl-[acyl-carrier protein]  (intracellular)
   Genes: HPELS_07145
   KEGG R04544

9. (3R)-3-Hydroxytetradecanoyl-[acyl-carrier-protein]:NADP+ oxidoreductase (MNXR188_i), EC 1.1.1.100, 2.3.1.85, 2.3.1.86
   H(+) + 3-Oxotetradecanoyl-[acp] + NADPH <=> (3R)-3-Hydroxytetradecanoyl-[acyl-carrier protein] + NADP(+)  (intracellular)
   Genes: HPELS_03770
   KEGG R04566

10. (3R)-3-Hydroxypalmitoyl-[acyl-carrier-protein] hydro-lyase (MNXR144_i), EC 2.3.1.85, 2.3.1.86, 4.2.1.59, 4.2.1.61
   H2O + trans-Tetradec-2-enoyl-[acp] <=> (3R)-3-Hydroxytetradecanoyl-[acyl-carrier protein]  (intracellular)
   Genes: HPELS_07145
   KEGG R04568

11. (3R)-3-Hydroxydodecanoyl-[acyl-carrier-protein]:NADP+ oxidoreductase (MNXR186_i), EC 1.1.1.100, 2.3.1.85, 2.3.1.86
   H(+) + 3-Oxododecanoyl-[acp] + NADPH <=> (R)-3-Hydroxydodecanoyl-[acp] + NADP(+)  (intracellular)
   Genes: HPELS_03770
   KEGG R04964

12. (3R)-3-Hydroxybutanoyl-[acyl-carrier-protein] hydro-lyase (MNXR142_i), EC 2.3.1.85, 2.3.1.86, 4.2.1.58, 4.2.1.59, 4.2.1.60, 4.2.1.61
   H2O + trans-Dodec-2-enoyl-[acp] <=> (R)-3-Hydroxydodecanoyl-[acp]  (intracellular)
   Genes: HPELS_07145
   KEGG R04965

13. (3R)-3-Hydroxydecanoyl-[acyl-carrier-protein]:NADP+ oxidoreductase (MNXR185_i), EC 1.1.1.100, 2.3.1.85, 2.3.1.86
   H(+) + 3-Oxodecanoyl-[acp] + NADPH <=> (3R)-3-Hydroxydecanoyl-[acyl-carrier protein] + NADP(+)  (intracellular)
   Genes: HPELS_03770
   KEGG R04534

14. (3R)-3-Hydroxybutanoyl-[acyl-carrier-protein] hydro-lyase (MNXR141_i), EC 2.3.1.85, 2.3.1.86, 4.2.1.58, 4.2.1.59, 4.2.1.60, 4.2.1.61
   H2O + trans-Dec-2-enoyl-[acp] <=> (3R)-3-Hydroxydecanoyl-[acyl-carrier protein]  (intracellular)
   Genes: HPELS_07145
   KEGG R04535

15. (3R)-3-Hydroxyoctanoyl-[acyl-carrier-protein]:NADP+ oxidoreductase (MNXR196_i), EC 1.1.1.100, 2.3.1.85, 2.3.1.86
   H(+) + 3-Oxooctanoyl-[acp] + NADPH <=> (3R)-3-Hydroxyoctanoyl-[acyl-carrier protein] + NADP(+)  (intracellular)
   Genes: HPELS_03770
   KEGG R04536

16. (3R)-3-Hydroxybutanoyl-[acyl-carrier-protein] hydro-lyase (MNXR152_i), EC 2.3.1.85, 2.3.1.86, 4.2.1.58, 4.2.1.59, 4.2.1.61
   H2O + trans-Oct-2-enoyl-[acp] <=> (3R)-3-Hydroxyoctanoyl-[acyl-carrier protein]  (intracellular)
   Genes: HPELS_07145
   KEGG R04537

17. (3R)-3-Hydroxyhexanoyl-[acyl-carrier-protein]:NADP+ oxidoreductase (MNXR195_i), EC 1.1.1.100, 2.3.1.85, 2.3.1.86
   H(+) + 3-Oxohexanoyl-[acp] + NADPH <=> (R)-3-Hydroxyhexanoyl-[acp] + NADP(+)  (intracellular)
   Genes: HPELS_03770
   KEGG R04953

18. (3R)-3-Hydroxybutanoyl-[acyl-carrier-protein] hydro-lyase (MNXR151_i), EC 2.3.1.85, 2.3.1.86, 4.2.1.58, 4.2.1.59
   H2O + trans-Hex-2-enoyl-[acp] <=> (R)-3-Hydroxyhexanoyl-[acp]  (intracellular)
   Genes: HPELS_07145
   KEGG R04954

19. (3R)-3-Hydroxybutanoyl-[acyl-carrier protein]:NADP+ oxidoreductase (MNXR15709_i), EC 1.1.1.100, 2.3.1.85, 2.3.1.86
   H(+) + acetoacetyl-[acyl-carrier protein] + NADPH <=> NADP(+) + (3R)-3-Hydroxybutanoyl-[acyl-carrier protein]  (intracellular)
   Genes: HPELS_03770
   KEGG R04533

20. (3R)-3-Hydroxybutanoyl-[acyl-carrier-protein] hydro-lyase (MNXR7646_i), EC 4.2.1.58, 4.2.1.59
   H2O + But-2-enoyl-[acyl-carrier protein] <=> (3R)-3-Hydroxybutanoyl-[acyl-carrier protein]  (intracellular)
   Genes: HPELS_07145
   KEGG R04428

21. Tetradecanoyl-[acyl-carrier protein]:malonyl-CoA C-acyltransferase(decarboxylating, oxoacyl- and enoyl-reducing and thioester-hydrolysing) (MNXR1832_i), EC 1.3.1.10, 2.3.1.85
   H(+) + trans-Tetradec-2-enoyl-[acp] + NADPH <=> NADP(+) + myristoyl-[acyl-carrier protein]  (intracellular)
   Genes: HPELS_05810
   KEGG R04967

22. Tetradecanoyl-[acyl-carrier protein]:malonyl-[acyl-carrier-protein] C-acyltransferase (decarboxylating) (MNXR36129_i), EC 2.3.1.179, 2.3.1.180, 2.3.1.41, 2.3.1.85, 2.3.1.86
   CO(2) + 3-oxopalmitoyl-[acyl-carrier protein] + holo-[acyl-carrier protein] <=> carboxyacetyl-[acyl-carrier protein] + myristoyl-[acyl-carrier protein]  (intracellular)
   Genes: HPELS_03780
   KEGG R04968

23. Acyl-[acyl-carrier-protein]:malonyl-[acyl-carrier-protein] C-acyltransferase (decarboxylating) (MNXR36022_i), EC 2.3.1.179, 2.3.1.180, 2.3.1.41, 2.3.1.85, 2.3.1.86
   acetyl-[acyl-carrier protein] + carboxyacetyl-[acyl-carrier protein] <=> acetoacetyl-[acyl-carrier protein] + CO(2) + holo-[acyl-carrier protein]  (intracellular)
   Genes: HPELS_05775 or HPELS_03780
   KEGG R04355

24. acetyl-CoA:[acyl-carrier-protein] S-acetyltransferase (MNXR35617_i), EC 2.3.1.179, 2.3.1.180, 2.3.1.38, 2.3.1.41, 2.3.1.85, 2.3.1.86
   CoA + acetyl-[acyl-carrier protein] <=> acetyl-CoA(4-) + holo-[acyl-carrier protein]  (intracellular)
   Genes: HPELS_05775
   KEGG R01624

25. dodecanoyl-[acyl-carrier-protein]:malonyl-[acyl-carrier-protein] C-acyltransferase (decarboxylating) (MNXR54913_i), EC 2.3.1.179, 2.3.1.180, 2.3.1.41, 2.3.1.85, 2.3.1.86
   CO(2) + 3-Oxotetradecanoyl-[acp] + holo-[acyl-carrier protein] <=> carboxyacetyl-[acyl-carrier protein] + a dodecanoyl-[acp]  (intracellular)
   Genes: HPELS_03780
   KEGG R04726

26. Dodecanoyl-[acyl-carrier protein]:malonyl-CoA C-acyltransferase(decarboxylating, oxoacyl- and enoyl-reducing) (MNXR55308_i), EC 1.3.1.9, 2.3.1.86
   H(+) + NADH(2-) + trans-Dodec-2-enoyl-[acp] <=> a dodecanoyl-[acp] + NAD(+)  (intracellular)
   Genes: HPELS_05810
   KEGG R04724

27. Dodecanoyl-[acyl-carrier protein]: malonyl-CoA C-acyltransferase(decarboxylating, oxoacyl- and enoyl-reducing and thioester-hydrolysing) (MNXR55309_i), EC 1.3.1.10, 2.3.1.85
   H(+) + trans-Dodec-2-enoyl-[acp] + NADPH <=> NADP(+) + a dodecanoyl-[acp]  (intracellular)
   Genes: HPELS_05810
   KEGG R04725

28. Decanoyl-[acyl-carrier protein]:malonyl-CoA C-acyltransferase(decarboxylating, oxoacyl- and enoyl-reducing and thioester-hydrolysing) (MNXR1826_i), EC 1.3.1.10, 2.3.1.85
   H(+) + trans-Dec-2-enoyl-[acp] + NADPH <=> decanoyl-[acyl-carrier protein] + NADP(+)  (intracellular)
   Genes: HPELS_05810
   KEGG R04962

29. Decanoyl-[acyl-carrier protein]:malonyl-[acyl-carrier-protein] C-acyltransferase (decarboxylating) (MNXR36128_i), EC 2.3.1.179, 2.3.1.180, 2.3.1.41, 2.3.1.85, 2.3.1.86
   CO(2) + 3-Oxododecanoyl-[acp] + holo-[acyl-carrier protein] <=> decanoyl-[acyl-carrier protein] + carboxyacetyl-[acyl-carrier protein]  (intracellular)
   Genes: HPELS_03780
   KEGG R04963

30. Decanoyl-[acyl-carrier protein]:malonyl-CoA C-acyltransferase(decarboxylating, oxoacyl- and enoyl-reducing) (MNXR1825_i), EC 1.3.1.9, 2.3.1.86
   H(+) + NADH(2-) + trans-Dec-2-enoyl-[acp] <=> decanoyl-[acyl-carrier protein] + NAD(+)  (intracellular)
   Genes: HPELS_05810
   KEGG R04961

31. Tetradecanoyl-[acyl-carrier protein]:malonyl-CoA C-acyltransferase(decarboxylating, oxoacyl- and enoyl-reducing) (MNXR1831_i), EC 1.3.1.9, 2.3.1.86
   H(+) + NADH(2-) + trans-Tetradec-2-enoyl-[acp] <=> myristoyl-[acyl-carrier protein] + NAD(+)  (intracellular)
   Genes: HPELS_05810
   KEGG R04966

32. Octanoyl-[acyl-carrier protein]:malonyl-CoA C-acyltransferase(decarboxylating, oxoacyl- and enoyl-reducing) (MNXR1847_i), EC 1.3.1.9, 2.3.1.86
   H(+) + NADH(2-) + trans-Oct-2-enoyl-[acp] <=> NAD(+) + octanoyl-[acyl-carrier protein]  (intracellular)
   Genes: HPELS_05810
   KEGG R04958

33. Hexanoyl-[acyl-carrier protein]:malonyl-CoA C-acyltransferase(decarboxylating, oxoacyl- and enoyl-reducing) (MNXR1845_i), EC 1.3.1.9, 2.3.1.86
   H(+) + NADH(2-) + trans-Hex-2-enoyl-[acp] <=> Hexanoyl-[acp] + NAD(+)  (intracellular)
   Genes: HPELS_05810
   KEGG R04955

34. hexanoyl-[acyl-carrier protein]:malonyl-[acyl-carrier-protein] C-acyltransferase (decarboxylating) (MNXR36126_i), EC 2.3.1.179, 2.3.1.180, 2.3.1.41, 2.3.1.85, 2.3.1.86
   CO(2) + 3-Oxooctanoyl-[acp] + holo-[acyl-carrier protein] <=> carboxyacetyl-[acyl-carrier protein] + Hexanoyl-[acp]  (intracellular)
   Genes: HPELS_03780
   KEGG R04957

35. Hexanoyl-[acyl-carrier protein]:oxoacyl- and enoyl-reducing and thioester-hydrolysing) (MNXR1846_i), EC 1.3.1.10, 2.3.1.85
   H(+) + trans-Hex-2-enoyl-[acp] + NADPH <=> Hexanoyl-[acp] + NADP(+)  (intracellular)
   Genes: HPELS_05810
   KEGG R04956

36. Octanoyl-[acyl-carrier protein]:malonyl-CoA C-acyltransferase(decarboxylating, oxoacyl- and enoyl-reducing and thioester-hydrolysing) (MNXR1848_i), EC 1.3.1.10, 2.3.1.85
   H(+) + trans-Oct-2-enoyl-[acp] + NADPH <=> NADP(+) + octanoyl-[acyl-carrier protein]  (intracellular)
   Genes: HPELS_05810
   KEGG R04959

37. Butyryl-[acyl-carrier protein]:malonyl-CoA C-acyltransferase(decarboxylating, oxoacyl- and enoyl-reducing and thioester-hydrolysing) (MNXR1844_i), EC 1.3.1.10
   H(+) + But-2-enoyl-[acyl-carrier protein] + NADPH <=> Butyryl-[acp] + NADP(+)  (intracellular)
   Genes: HPELS_05810
   KEGG R04430

38. butyryl-[acyl-carrier protein]:malonyl-[acyl-carrier-protein] C-acyltransferase (decarboxylating) (MNXR36125_i), EC 2.3.1.179, 2.3.1.180, 2.3.1.41, 2.3.1.85, 2.3.1.86
   CO(2) + 3-Oxohexanoyl-[acp] + holo-[acyl-carrier protein] <=> carboxyacetyl-[acyl-carrier protein] + Butyryl-[acp]  (intracellular)
   Genes: HPELS_03780
   KEGG R04952

39. Butyryl-[acyl-carrier protein]:malonyl-CoA C-acyltransferase(decarboxylating, oxoacyl- and enoyl-reducing) (MNXR1843_i), EC 1.3.1.9, 2.3.1.86
   H(+) + NADH(2-) + But-2-enoyl-[acyl-carrier protein] <=> Butyryl-[acp] + NAD(+)  (intracellular)
   Genes: HPELS_05810
   KEGG R04429

40. Octanoyl-[acyl-carrier protein]:malonyl-[acyl-carrier-protein] C-acyltransferase (decarboxylating) (MNXR36127_i), EC 2.3.1.179, 2.3.1.180, 2.3.1.41, 2.3.1.85, 2.3.1.86
   CO(2) + 3-Oxodecanoyl-[acp] + holo-[acyl-carrier protein] <=> carboxyacetyl-[acyl-carrier protein] + octanoyl-[acyl-carrier protein]  (intracellular)
   Genes: HPELS_03780
   KEGG R04960

41. Malonyl-CoA:[acyl-carrier-protein] S-malonyltransferase (MNXR35619_i), EC 2.3.1.0, 2.3.1.39, 2.3.1.85, 2.3.1.86
   CoA + carboxyacetyl-[acyl-carrier protein] <=> malonyl-CoA(5-) + holo-[acyl-carrier protein]  (intracellular)
   Genes: HPELS_00465
   KEGG R01626

42. Acetyl-CoA:carbon-dioxide ligase (ADP-forming) (MNXR358_i), EC 6.4.1.2
   H(+) + malonyl-CoA(5-) + ADP + phosphate <=> acetyl-CoA(4-) + ATP + bicarbonate  (intracellular)
   Genes: HPELS_01270 or HPELS_01275 or HPELS_01750 or HPELS_03785
   KEGG R00742

Genes: HPELS_05810, HPELS_07145, HPELS_03780, HPELS_03770, HPELS_05775, HPELS_00465, HPELS_01270, HPELS_01275, HPELS_01750, HPELS_03785